MetaCyc:pyridoxal 5'-phosphate salvage I in Arabidopsis thaliana
Subsystem of Model Exported from COBRA Toolbox (emilpaulitz/PCM), a genome-scale metabolic model of Arabidopsis thaliana. It holds 6 reactions and 2 genes.

1. pyridoxine:NADP+ 4-oxidoreductase (R01708), EC 1.1.1.65
   Nicotinamide adenine dinucleotide phosphate + Pyridoxine <=> Nicotinamide adenine dinucleotide phosphate - reduced + H+, proton + Pyridoxal  (chloroplast)
   Genes: PLR1 [At5g53580]
   Note: Imported from aragem model, gpr from Uniprot

2. pyridoxamine-5'-phosphate:oxygen oxidoreductase (deaminating) (R00277), EC 1.4.3.5
   H2O, water + O2, oxygen + H+, proton + Pyridoxamine phosphate => Ammonia + Hydrogen peroxide + Pyridoxal phosphate  (chloroplast)
   Genes: PPOX [At5g49970]
   Note: Imported from aragem model, gpr from Uniprot

3. ATP:pyridoxal 5'-phosphotransferase (R00174), EC 2.7.1.35
   Adenosine 5-triphosphate + H+, proton + Pyridoxal => Adenosine 5-diphosphate + Pyridoxal phosphate  (chloroplast)
   Note: Imported from aragem model, gpr from Uniprot

4. ATP:pyridoxine 5'-phosphotransferase (R01909), EC 2.7.1.35
   Adenosine 5-triphosphate + H+, proton + Pyridoxine => Adenosine 5-diphosphate + Pyridoxine phosphate  (chloroplast)
   Note: Imported from aragem model, gpr from Uniprot

5. pyridoxine 5'-phosphate:oxygen oxidoreductase (R00278), EC 1.4.3.5
   O2, oxygen + Pyridoxine phosphate => Hydrogen peroxide + Pyridoxal phosphate  (chloroplast)
   Genes: PPOX [At5g49970]
   Note: Imported from aragem model, gpr from Uniprot

6. ATP:pyridoxal 5'-phosphotransferase (R02493), EC 2.7.1.35
   Adenosine 5-triphosphate + H+, proton + Pyridoxamine => Adenosine 5-diphosphate + Pyridoxamine phosphate  (chloroplast)
   Note: Imported from aragem model, gpr from Uniprot

Genes: PPOX, PLR1